Metabolic pathways - Acinetobacter baumannii D1279779 (part 3 of 8)
KEGG pathway abad01100
Organism: Acinetobacter baumannii D1279779 (Prokaryotes > Bacteria > other Gammaproteobacteria > Acinetobacter)
Projected from a reference pathway through KEGG orthologs, so not all of it need apply to this organism.

Tryptophan biosynthesis, chorismate => tryptophan (module M00023, complete in this genome):
1) Chorismate <=> Anthranilate. Chorismate + Ammonia <=> Anthranilate + Pyruvate + H2O (R00985, EC 4.1.3.27). Catalysed by anthranilate synthase component I: trpE (ABD1_02560); anthranilate synthase component II: trpG (ABD1_23520). Alternatively: Chorismate + L-Glutamine <=> Anthranilate + Pyruvate + L-Glutamate (R00986, EC 4.1.3.27). Catalysed by anthranilate synthase component I: trpE; anthranilate synthase component II: trpG.
2) Anthranilate <=> N-(5-Phospho-D-ribosyl)anthranilate. N-(5-Phospho-D-ribosyl)anthranilate + Diphosphate <=> Anthranilate + 5-Phospho-alpha-D-ribose 1-diphosphate (R01073, EC 2.4.2.18). Catalysed by anthranilate phosphoribosyltransferase: trpD (ABD1_23550).
3) N-(5-Phospho-D-ribosyl)anthranilate <=> 1-(2-Carboxyphenylamino)-1-deoxy-D-ribulose 5-phosphate (R03509, EC 5.3.1.24). Catalysed by phosphoribosylanthranilate isomerase: trpF (ABD1_28190).
4) 1-(2-Carboxyphenylamino)-1-deoxy-D-ribulose 5-phosphate <=> Indoleglycerol phosphate. 1-(2-Carboxyphenylamino)-1-deoxy-D-ribulose 5-phosphate <=> Indoleglycerol phosphate + CO2 + H2O (R03508, EC 4.1.1.48). Catalysed by indole-3-glycerol phosphate synthase: trpC (ABD1_23560).
5) Indoleglycerol phosphate <=> L-Tryptophan. L-Serine + Indoleglycerol phosphate <=> L-Tryptophan + D-Glyceraldehyde 3-phosphate + H2O (R02722, EC 4.2.1.20). Catalysed by tryptophan synthase alpha chain: trpA (ABD1_28130); tryptophan synthase beta chain: trpB (ABD1_16850), trpB (ABD1_28180).

Glyoxylate cycle (module M00012, complete in this genome):
1) Acetyl-CoA + Oxaloacetate <=> Citrate. Reaction R00351 (gltA, prpC), as in step 1 of module M00009.
2) Citrate <=> cis-Aconitate. Reaction R01325 (acnA, acnB), as in step 2 of module M00009.
3) cis-Aconitate <=> Isocitrate. Reaction R01900 (acnA, acnB), as in step 2 of module M00009.
4) Isocitrate <=> Glyoxylate. Isocitrate <=> Succinate + Glyoxylate (R00479, EC 4.1.3.1). Catalysed by isocitrate/methylisocitrate lyase: aceA.
5) Acetyl-CoA + Glyoxylate <=> (S)-Malate. (S)-Malate + CoA <=> Acetyl-CoA + H2O + Glyoxylate (R00472, EC 2.3.3.9). Catalysed by malate synthase: glcB (ABD1_15890).
6) (S)-Malate <=> Oxaloacetate. Reaction R00342 (mdh), as in step 10 of module M00009.

Threonine biosynthesis, aspartate => homoserine => threonine (module M00018, complete in this genome):
1) L-Aspartate <=> 4-Phospho-L-aspartate. Reaction R00480 (lysC), as in step 1 of module M00016.
2) 4-Phospho-L-aspartate <=> L-Aspartate 4-semialdehyde. Reaction R02291 (asd), as in step 2 of module M00016.
3) L-Aspartate 4-semialdehyde <=> L-Homoserine. L-Homoserine + NAD+ <=> L-Aspartate 4-semialdehyde + NADH + H+ (R01773, EC 1.1.1.3). Catalysed by homoserine dehydrogenase: hom (ABD1_02230), ABD1_17030. Alternatively: L-Homoserine + NADP+ <=> L-Aspartate 4-semialdehyde + NADPH + H+ (R01775, EC 1.1.1.3). Catalysed by homoserine dehydrogenase: hom, ABD1_17030.
4) L-Homoserine <=> O-Phospho-L-homoserine. ATP + L-Homoserine <=> ADP + O-Phospho-L-homoserine (R01771, EC 2.7.1.39). Catalysed by phosphoserine / homoserine phosphotransferase: thrH (ABD1_27200); homoserine kinase type II: ABD1_31230.
5) O-Phospho-L-homoserine <=> L-Threonine. O-Phospho-L-homoserine + H2O <=> L-Threonine + Orthophosphate (R01466, EC 4.2.3.1). Catalysed by threonine synthase: thrC (ABD1_02220).

Purine degradation, xanthine => urea (module M00546, complete in this genome):
1) Xanthine <=> Urate. Xanthine + NAD+ + H2O <=> Urate + NADH + H+ (R02103, EC 1.17.1.4). Catalysed by xanthine dehydrogenase small subunit: xdhA (ABD1_23600); xanthine dehydrogenase large subunit: xdhB (ABD1_23590).
2) Urate <=> 5-Hydroxyisourate. Urate + NADH + H+ + Oxygen <=> 5-Hydroxyisourate + NAD+ + H2O (R09514, EC 1.14.13.113). Catalysed by FAD-dependent urate hydroxylase: ABD1_32520.
3) 5-Hydroxyisourate <=> 5-Hydroxy-2-oxo-4-ureido-2,5-dihydro-1H-imidazole-5-carboxylate. 5-Hydroxyisourate + H2O <=> 5-Hydroxy-2-oxo-4-ureido-2,5-dihydro-1H-imidazole-5-carboxylate (R06601, EC 3.5.2.17). Catalysed by 5-hydroxyisourate hydrolase: ABD1_32490.
4) 5-Hydroxy-2-oxo-4-ureido-2,5-dihydro-1H-imidazole-5-carboxylate <=> (S)-Allantoin. 5-Hydroxy-2-oxo-4-ureido-2,5-dihydro-1H-imidazole-5-carboxylate <=> (S)-Allantoin + CO2 (R06604, EC 4.1.1.97). Catalysed by 2-oxo-4-hydroxy-4-carboxy-5-ureidoimidazoline decarboxylase: ABD1_32480.
5) (S)-Allantoin <=> Allantoate. (S)-Allantoin + H2O <=> Allantoate (R02425, EC 3.5.2.5). Catalysed by allantoinase: ABD1_32470.
6) Allantoate <=> Urea. Allantoate + H2O <=> (S)-Ureidoglycolate + Urea (R02422, EC 3.5.3.4). Catalysed by allantoicase: alc (ABD1_32530).

Pyrimidine deoxyribonucleotide biosynthesis, UDP => dTTP (module M00938, complete in this genome):
1) UDP <=> dUDP. Reaction R02018 (nrdA, nrdB), as in step 7 of module M00053.
2) dUDP <=> dUTP. Reaction R02331 (ndk), as in step 8 of module M00053.
3) dUTP <=> dUMP. dUTP + H2O <=> dUMP + Diphosphate (R02100, EC 3.6.1.23). Catalysed by dUTP diphosphatase: dut (ABD1_08320).
4) dUMP <=> dTMP. dUMP + 5,10-Methylenetetrahydrofolate <=> Dihydrofolate + dTMP (R02101, EC 2.1.1.45). Catalysed by thymidylate synthase: thyA (ABD1_04290).
5) dTMP <=> dTDP. ATP + dTMP <=> ADP + dTDP (R02094, EC 2.7.4.9). Catalysed by dTMP kinase: tmk (ABD1_25150).
6) dTDP <=> dTTP. ATP + dTDP <=> ADP + dTTP (R02093, EC 2.7.4.6). Catalysed by nucleoside-diphosphate kinase: ndk.

Adenine ribonucleotide degradation, AMP => Urate (module M00958, complete in this genome):
1) AMP <=> IMP. Reaction R00181. No gene is listed for this step.
2) IMP <=> Inosine. IMP + H2O <=> Inosine + Orthophosphate (R01126, EC 3.1.3.5, 3.1.3.-). Catalysed by 5'-nucleotidase: ABD1_17490; 5'/3'-nucleotidase: surE (ABD1_24200); GMP/IMP 5'-nucleotidase: ABD1_19860.
3) From the substrate of step 1: AMP <=> Adenosine. AMP + H2O <=> Adenosine + Orthophosphate (R00183, EC 3.1.3.5). Catalysed by 5'-nucleotidase: ABD1_17490; 5'/3'-nucleotidase: surE.
4) Adenosine <=> Inosine. Adenosine + H2O <=> Inosine + Ammonia (R01560, EC 3.5.4.4). Catalysed by adenosine deaminase: add (ABD1_06630); purine-nucleoside/S-methyl-5'-thioadenosine phosphorylase / adenosine deaminase: ABD1_07920.
5) Inosine <=> Hypoxanthine. Inosine + Orthophosphate <=> Hypoxanthine + alpha-D-Ribose 1-phosphate (R01863, EC 2.4.2.1). Catalysed by purine-nucleoside/S-methyl-5'-thioadenosine phosphorylase / adenosine deaminase: ABD1_07920; purine/pyrimidine-nucleoside phosphorylase: ABD1_02990.
6) Hypoxanthine <=> Xanthine. Hypoxanthine + NAD+ + H2O <=> Xanthine + NADH + H+ (R01768, EC 1.17.1.4). Catalysed by xanthine dehydrogenase small subunit: xdhA; xanthine dehydrogenase large subunit: xdhB.
7) Xanthine <=> Urate. Reaction R02103 (xdhA, xdhB), as in step 1 of module M00546.

Ornithine biosynthesis, glutamate => ornithine (module M00028, complete in this genome):
1) L-Glutamate <=> N-Acetyl-L-glutamate. Acetyl-CoA + L-Glutamate <=> CoA + N-Acetyl-L-glutamate (R00259, EC 2.3.1.1). Catalysed by glutamate N-acetyltransferase / amino-acid N-acetyltransferase: argJ (ABD1_06610); amino-acid N-acetyltransferase: argA (ABD1_00290).
2) N-Acetyl-L-glutamate <=> N-Acetyl-L-glutamate 5-phosphate. ATP + N-Acetyl-L-glutamate <=> ADP + N-Acetyl-L-glutamate 5-phosphate (R02649, EC 2.7.2.8). Catalysed by acetylglutamate kinase: argB (ABD1_08340).
3) N-Acetyl-L-glutamate 5-phosphate <=> N-Acetyl-L-glutamate 5-semialdehyde. N-Acetyl-L-glutamate 5-semialdehyde + Orthophosphate + NADP+ <=> N-Acetyl-L-glutamate 5-phosphate + NADPH + H+ (R03443, EC 1.2.1.38). Catalysed by N-acetyl-gamma-glutamyl-phosphate reductase: argC (ABD1_19340).
4) N-Acetyl-L-glutamate 5-semialdehyde <=> N-Acetylornithine. N-Acetylornithine + 2-Oxoglutarate <=> N-Acetyl-L-glutamate 5-semialdehyde + L-Glutamate (R02283, EC 2.6.1.11). Catalysed by acetylornithine/N-succinyldiaminopimelate aminotransferase: argD.
5) N-Acetylornithine <=> L-Ornithine. N-Acetylornithine + L-Glutamate <=> L-Ornithine + N-Acetyl-L-glutamate (R02282, EC 2.3.1.35). Catalysed by glutamate N-acetyltransferase / amino-acid N-acetyltransferase: argJ.

Guanine ribonucleotide biosynthesis, IMP => GDP,GTP (module M00050, complete in this genome):
1) IMP <=> Xanthosine 5'-phosphate. IMP + NAD+ + H2O <=> Xanthosine 5'-phosphate + NADH + H+ (R01130, EC 1.1.1.205). Catalysed by IMP dehydrogenase: guaB (ABD1_32160).
2) Xanthosine 5'-phosphate <=> GMP. ATP + Xanthosine 5'-phosphate + Ammonia <=> AMP + Diphosphate + GMP (R01230, EC 6.3.5.2). Catalysed by GMP synthase (glutamine-hydrolysing): guaA (ABD1_01340), ABD1_21060. Alternatively: ATP + Xanthosine 5'-phosphate + L-Glutamine + H2O <=> AMP + Diphosphate + GMP + L-Glutamate (R01231, EC 6.3.5.2). Catalysed by GMP synthase (glutamine-hydrolysing): guaA, ABD1_21060.
3) GMP <=> GDP. ATP + GMP <=> ADP + GDP (R00332, EC 2.7.4.8). Catalysed by guanylate kinase: gmk (ABD1_30580).
4) GDP <=> GTP. ATP + GDP <=> ADP + GTP (R00330, EC 2.7.4.6). Catalysed by nucleoside-diphosphate kinase: ndk.

Pyrimidine ribonucleotide biosynthesis, UMP => UDP/UTP,CDP/CTP (module M00052, complete in this genome):
1) UMP <=> UDP. ATP + UMP <=> ADP + UDP (R00158, EC 2.7.4.22). Catalysed by uridylate kinase: pyrH (ABD1_20010).
2) UDP <=> UTP. ATP + UDP <=> ADP + UTP (R00156, EC 2.7.4.6). Catalysed by nucleoside-diphosphate kinase: ndk.
3) UTP <=> CTP. ATP + UTP + Ammonia <=> ADP + Orthophosphate + CTP (R00571, EC 6.3.4.2). Catalysed by CTP synthase: pyrG (ABD1_19190). Alternatively: ATP + UTP + L-Glutamine + H2O <=> ADP + Orthophosphate + CTP + L-Glutamate (R00573, EC 6.3.4.2). Catalysed by CTP synthase: pyrG.
4) CTP <=> CDP. ATP + CDP <=> ADP + CTP (R00570, EC 2.7.4.6). Catalysed by nucleoside-diphosphate kinase: ndk.

Pentose phosphate pathway, non-oxidative phase, fructose-6P => ribose-5P (module M00007, complete in this genome):
1) D-Fructose 6-phosphate + D-Glyceraldehyde 3-phosphate <=> D-Erythrose 4-phosphate + D-Xylulose 5-phosphate (R01067, EC 2.2.1.1). Catalysed by transketolase: ABD1_09230, ABD1_09240, tht (ABD1_15290).
2) D-Erythrose 4-phosphate + D-Fructose 6-phosphate <=> Sedoheptulose 7-phosphate + D-Glyceraldehyde 3-phosphate. Sedoheptulose 7-phosphate + D-Glyceraldehyde 3-phosphate <=> D-Erythrose 4-phosphate + D-Fructose 6-phosphate (R08575, EC 2.2.1.2). Catalysed by transaldolase: tal (ABD1_20610).
3) Sedoheptulose 7-phosphate + D-Glyceraldehyde 3-phosphate <=> D-Ribose 5-phosphate + D-Xylulose 5-phosphate (R01641, EC 2.2.1.1). Catalysed by transketolase: ABD1_09230, ABD1_09240, tht.
4) D-Xylulose 5-phosphate <=> D-Ribulose 5-phosphate. D-Ribulose 5-phosphate <=> D-Xylulose 5-phosphate (R01529, EC 5.1.3.1). Catalysed by ribulose-phosphate 3-epimerase: rpe (ABD1_01130), rpe (ABD1_06530).
5) D-Ribulose 5-phosphate <=> D-Ribose 5-phosphate. D-Ribose 5-phosphate <=> D-Ribulose 5-phosphate (R01056, EC 5.3.1.6). Catalysed by ribose 5-phosphate isomerase A: rpiA (ABD1_19370).

Coenzyme A biosynthesis, pantothenate => CoA (module M00120, complete in this genome):
1) Pantothenate <=> D-4'-Phosphopantothenate. ATP + Pantothenate <=> ADP + D-4'-Phosphopantothenate (R03018, EC 2.7.1.33). Catalysed by type III pantothenate kinase: coaX (ABD1_07500).
2) D-4'-Phosphopantothenate <=> (R)-4'-Phosphopantothenoyl-L-cysteine. CTP + D-4'-Phosphopantothenate + L-Cysteine <=> CMP + Diphosphate + (R)-4'-Phosphopantothenoyl-L-cysteine (R04231, EC 6.3.2.5). Catalysed by phosphopantothenoylcysteine decarboxylase / phosphopantothenate---cysteine ligase: dfp (ABD1_28590).
3) (R)-4'-Phosphopantothenoyl-L-cysteine <=> Pantetheine 4'-phosphate. (R)-4'-Phosphopantothenoyl-L-cysteine <=> Pantetheine 4'-phosphate + CO2 (R03269, EC 4.1.1.36). Catalysed by phosphopantothenoylcysteine decarboxylase / phosphopantothenate---cysteine ligase: dfp.
4) Pantetheine 4'-phosphate <=> Dephospho-CoA. ATP + Pantetheine 4'-phosphate <=> Diphosphate + Dephospho-CoA (R03035, EC 2.7.7.3). Catalysed by pantetheine-phosphate adenylyltransferase: coaD (ABD1_07950).
5) Dephospho-CoA <=> CoA. ATP + Dephospho-CoA <=> ADP + CoA (R00130, EC 2.7.1.24). Catalysed by dephospho-CoA kinase: coaE (ABD1_03020).

Biotin biosynthesis, pimeloyl-ACP/CoA => biotin (module M00123, complete in this genome):
1) Pimeloyl-[acyl-carrier protein] <=> 8-Amino-7-oxononanoate. Pimeloyl-[acyl-carrier protein] + L-Alanine <=> 8-Amino-7-oxononanoate + Acyl-carrier protein + CO2 (R10124, EC 2.3.1.47). Catalysed by 8-amino-7-oxononanoate synthase: bioF (ABD1_07630).
2) New starting compound: Pimeloyl-CoA <=> 8-Amino-7-oxononanoate. Pimeloyl-CoA + L-Alanine <=> 8-Amino-7-oxononanoate + CoA + CO2 (R03210, EC 2.3.1.47). Catalysed by 8-amino-7-oxononanoate synthase: bioF.
3) 8-Amino-7-oxononanoate <=> 7,8-Diaminononanoate. S-Adenosyl-L-methionine + 8-Amino-7-oxononanoate <=> S-Adenosyl-4-methylthio-2-oxobutanoate + 7,8-Diaminononanoate (R03231, EC 2.6.1.62). Catalysed by adenosylmethionine---8-amino-7-oxononanoate aminotransferase: bioA (ABD1_07620).
4) 7,8-Diaminononanoate <=> Dethiobiotin. ATP + 7,8-Diaminononanoate + CO2 <=> ADP + Orthophosphate + Dethiobiotin (R03182, EC 6.3.3.3). Catalysed by dethiobiotin synthetase: bioD (ABD1_07650).
5) Dethiobiotin <=> Biotin. Dethiobiotin + Sulfur donor + 2 S-Adenosyl-L-methionine + 2 e- + 2 H+ <=> Biotin + 2 L-Methionine + 2 5'-Deoxyadenosine (R01078, EC 2.8.1.6). Catalysed by biotin synthase: bioB (ABD1_15160).

Arginine succinyltransferase pathway, arginine => glutamate (module M00879, complete in this genome):
1) L-Arginine <=> N2-Succinyl-L-arginine. Succinyl-CoA + L-Arginine <=> CoA + N2-Succinyl-L-arginine (R00832, EC 2.3.1.109). Catalysed by arginine N-succinyltransferase: astA (ABD1_05430), astA (ABD1_11050), astA (ABD1_30190).
2) N2-Succinyl-L-arginine <=> N2-Succinyl-L-ornithine. N2-Succinyl-L-arginine + 2 H2O <=> N2-Succinyl-L-ornithine + CO2 + 2 Ammonia (R04189, EC 3.5.3.23). Catalysed by succinylarginine dihydrolase: astB (ABD1_30170).
3) N2-Succinyl-L-ornithine <=> N-Succinyl-L-glutamate 5-semialdehyde. N2-Succinyl-L-ornithine + 2-Oxoglutarate <=> N-Succinyl-L-glutamate 5-semialdehyde + L-Glutamate (R04217, EC 2.6.1.81). Catalysed by succinylornithine aminotransferase: astC (ABD1_05420), astC (ABD1_11040), astC (ABD1_30200).
4) N-Succinyl-L-glutamate 5-semialdehyde <=> N-Succinyl-L-glutamate. N-Succinyl-L-glutamate 5-semialdehyde + NAD+ + H2O <=> N-Succinyl-L-glutamate + NADH + H+ (R05049, EC 1.2.1.71). Catalysed by succinylglutamic semialdehyde dehydrogenase: astD (ABD1_05440), astD (ABD1_30180).
5) N-Succinyl-L-glutamate <=> L-Glutamate. N-Succinyl-L-glutamate + H2O <=> L-Glutamate + Succinate (R00411, EC 3.5.1.96). Catalysed by succinylglutamate desuccinylase: astE (ABD1_05450), astE (ABD1_30160).

Adenine ribonucleotide biosynthesis, IMP => ADP,ATP (module M00049, complete in this genome):
1) IMP <=> N6-(1,2-Dicarboxyethyl)-AMP. GTP + IMP + L-Aspartate <=> GDP + Orthophosphate + N6-(1,2-Dicarboxyethyl)-AMP (R01135, EC 6.3.4.4). Catalysed by adenylosuccinate synthase: purA (ABD1_11890).
2) N6-(1,2-Dicarboxyethyl)-AMP <=> AMP. N6-(1,2-Dicarboxyethyl)-AMP <=> Fumarate + AMP (R01083, EC 4.3.2.2). Catalysed by adenylosuccinate lyase: purB.
3) AMP <=> ADP. ATP + AMP <=> 2 ADP (R00127, EC 2.7.4.3). Catalysed by adenylate kinase: adk (ABD1_09780).
4) ADP <=> ATP. ATP + NDP <=> ADP + Nucleoside triphosphate (R00331, EC 2.7.4.6). Catalysed by nucleoside-diphosphate kinase: ndk.

CMP-KDO biosynthesis, ribulose-5P => CMP-KDO (module M00063, complete in this genome):
1) D-Ribulose 5-phosphate <=> D-Arabinose 5-phosphate. D-Arabinose 5-phosphate <=> D-Ribulose 5-phosphate (R01530, EC 5.3.1.13). Catalysed by arabinose-5-phosphate isomerase: ksdD (ABD1_12590).
2) D-Arabinose 5-phosphate <=> 3-Deoxy-D-manno-octulosonate 8-phosphate. 3-Deoxy-D-manno-octulosonate 8-phosphate + Orthophosphate <=> Phosphoenolpyruvate + D-Arabinose 5-phosphate + H2O (R03254, EC 2.5.1.55). Catalysed by 2-dehydro-3-deoxyphosphooctonate aldolase (KDO 8-P synthase): kdsA (ABD1_19180).
3) 3-Deoxy-D-manno-octulosonate 8-phosphate <=> 3-Deoxy-D-manno-octulosonate. 3-Deoxy-D-manno-octulosonate 8-phosphate + H2O <=> 3-Deoxy-D-manno-octulosonate + Orthophosphate (R03350, EC 3.1.3.45). Catalysed by 3-deoxy-D-manno-octulosonate 8-phosphate phosphatase (KDO 8-P phosphatase): ksdC (ABD1_12600).
4) 3-Deoxy-D-manno-octulosonate <=> CMP-3-deoxy-D-manno-octulosonate. CTP + 3-Deoxy-D-manno-octulosonate <=> Diphosphate + CMP-3-deoxy-D-manno-octulosonate (R03351, EC 2.7.7.38). Catalysed by 3-deoxy-manno-octulosonate cytidylyltransferase (CMP-KDO synthetase): kdsB (ABD1_15660).

Histidine degradation, histidine => N-formiminoglutamate => glutamate (module M00045, complete in this genome):
1) L-Histidine <=> Urocanate. L-Histidine <=> Urocanate + Ammonia (R01168, EC 4.3.1.3). Catalysed by histidine ammonia-lyase: hutH (ABD1_04860), hutH (ABD1_33070).
2) Urocanate <=> 4-Imidazolone-5-propanoate. 4-Imidazolone-5-propanoate <=> Urocanate + H2O (R02914, EC 4.2.1.49). Catalysed by urocanate hydratase: hutU (ABD1_33080).
3) 4-Imidazolone-5-propanoate <=> N-Formimino-L-glutamate. 4-Imidazolone-5-propanoate + H2O <=> N-Formimino-L-glutamate (R02288, EC 3.5.2.7). Catalysed by imidazolonepropionase: hutI (ABD1_33050).
4) N-Formimino-L-glutamate <=> N-Formyl-L-glutamate. Reaction R02286. No gene is listed for this step.
5) N-Formyl-L-glutamate <=> L-Glutamate. Reaction R00525. No gene is listed for this step.
- Alternative to steps 4-5: N-Formimino-L-glutamate <=> L-Glutamate. N-Formimino-L-glutamate + H2O <=> L-Glutamate + Formamide (R02285, EC 3.5.3.8). Catalysed by formiminoglutamase: hutG (ABD1_33040).

Catechol ortho-cleavage, catechol => 3-oxoadipate (module M00568, complete in this genome):
1) Catechol <=> cis,cis-Muconate. Catechol + Oxygen <=> cis,cis-Muconate (R00817, EC 1.13.11.1). Catalysed by catechol 1,2-dioxygenase: catA (ABD1_18690).
2) cis,cis-Muconate <=> (S)-5-Oxo-2,5-dihydrofuran-2-acetate (R06989, EC 5.5.1.1). Catalysed by muconate cycloisomerase: catB (ABD1_18670).
3) (S)-5-Oxo-2,5-dihydrofuran-2-acetate <=> 2-Oxo-2,3-dihydrofuran-5-acetate (R06990, EC 5.3.3.4). Catalysed by muconolactone D-isomerase: catC (ABD1_18680).
4) 2-Oxo-2,3-dihydrofuran-5-acetate <=> 3-Oxoadipate. 2-Oxo-2,3-dihydrofuran-5-acetate + H2O <=> 3-Oxoadipate (R02991, EC 3.1.1.24). Catalysed by 3-oxoadipate enol-lactonase: catD (ABD1_18730), pcaD (ABD1_19090).

Leucine biosynthesis, 2-oxoisovalerate => 2-oxoisocaproate (module M00432, complete in this genome):
1) 3-Methyl-2-oxobutanoic acid + Acetyl-CoA <=> alpha-Isopropylmalate. alpha-Isopropylmalate + CoA <=> Acetyl-CoA + 3-Methyl-2-oxobutanoic acid + H2O (R01213, EC 2.3.3.13). Catalysed by 2-isopropylmalate synthase: leuA (ABD1_04450).
2) alpha-Isopropylmalate => (2R,3S)-3-Isopropylmalate. alpha-Isopropylmalate <=> 2-Isopropylmaleate + H2O (R03968, EC 4.2.1.33). Catalysed by 3-isopropylmalate/(R)-2-methylmalate dehydratase large subunit: leuC (ABD1_03870); 3-isopropylmalate/(R)-2-methylmalate dehydratase small subunit: leuD (ABD1_03880). Then: (2R,3S)-3-Isopropylmalate <=> 2-Isopropylmaleate + H2O (R04001, EC 4.2.1.33). Catalysed by 3-isopropylmalate/(R)-2-methylmalate dehydratase large subunit: leuC; 3-isopropylmalate/(R)-2-methylmalate dehydratase small subunit: leuD.
3) (2R,3S)-3-Isopropylmalate <=> 4-Methyl-2-oxopentanoate. (2R,3S)-3-Isopropylmalate + NAD+ <=> (2S)-2-Isopropyl-3-oxosuccinate + NADH + H+ (R04426, EC 1.1.1.85). Catalysed by 3-isopropylmalate dehydrogenase: leuB (ABD1_03900). Then: 4-Methyl-2-oxopentanoate + CO2 <=> (2S)-2-Isopropyl-3-oxosuccinate (R01652). Non-enzymatic.

Lipoic acid biosynthesis, plants and bacteria, octanoyl-ACP => dihydrolipoyl-E2/H (module M00881, complete in this genome):
1) Octanoyl-[acp] <=> [Lipoyl-carrier protein E2]-N6-octanoyl-L-lysine. Octanoyl-[acp] + Lipoyl-carrier protein E2 <=> [Lipoyl-carrier protein E2]-N6-octanoyl-L-lysine + Acyl-carrier protein (R12427, EC 2.3.1.181). Catalysed by lipoyl(octanoyl) transferase: lipB (ABD1_26660).
2) [Lipoyl-carrier protein E2]-N6-octanoyl-L-lysine <=> Enzyme N6-(dihydrolipoyl)lysine. [Lipoyl-carrier protein E2]-N6-octanoyl-L-lysine + [Fe-S] cluster scaffold protein carrying a [4Fe-4S]2+ cluster + 2 S-Adenosyl-L-methionine + 2 Reduced [2Fe-2S] ferredoxin + 8 H+ <=> Enzyme N6-(dihydrolipoyl)lysine + [Fe-S] cluster scaffold protein + 2 Hydrogen sulfide + 4 Fe2+ + 2 L-Methionine + 2 5'-Deoxyadenosine + 2 Oxidized [2Fe-2S] ferredoxin (R12423, EC 2.8.1.8). Catalysed by lipoyl synthase: lipA (ABD1_16910), lipA (ABD1_23310).
3) From the substrate of step 1: Octanoyl-[acp] <=> [Glycine cleavage system H]-N6-octanoyl-L-lysine. Octanoyl-[acp] + Glycine cleavage system H <=> [Glycine cleavage system H]-N6-octanoyl-L-lysine + Acyl-carrier protein (R12428, EC 2.3.1.181). Catalysed by lipoyl(octanoyl) transferase: lipB.
4) [Glycine cleavage system H]-N6-octanoyl-L-lysine <=> Dihydrolipoylprotein. [Glycine cleavage system H]-N6-octanoyl-L-lysine + [Fe-S] cluster scaffold protein carrying a [4Fe-4S]2+ cluster + 2 S-Adenosyl-L-methionine + 2 Reduced [2Fe-2S] ferredoxin + 8 H+ <=> Dihydrolipoylprotein + [Fe-S] cluster scaffold protein + 2 Hydrogen sulfide + 4 Fe2+ + 2 L-Methionine + 2 5'-Deoxyadenosine + 2 Oxidized [2Fe-2S] ferredoxin (R12424, EC 2.8.1.8). Catalysed by lipoyl synthase: lipA.

UDP-L-FucNAc biosynthesis, UDP-GlcNAc => UDP-L-FucNAc (module M00923, complete in this genome):
1) UDP-N-acetyl-alpha-D-glucosamine <=> UDP-2-acetamido-2,6-dideoxy-beta-L-arabino-hexos-4-ulose. UDP-N-acetyl-alpha-D-glucosamine <=> UDP-2-acetamido-2,6-dideoxy-beta-L-arabino-hexos-4-ulose + H2O (R09697, EC 4.2.1.115). Catalysed by UDP-N-acetylglucosamine 4,6-dehydratase: fnlA (ABD1_00580).
2) UDP-2-acetamido-2,6-dideoxy-beta-L-arabino-hexos-4-ulose <=> UDP-2-acetamido-2,6-dideoxy-beta-L-lyxo-4-hexulose (R12553, EC 1.1.1.367). Catalysed by UDP-2-acetamido-2,6-beta-L-arabino-hexul-4-ose reductase: ABD1_00590.
3) UDP-2-acetamido-2,6-dideoxy-beta-L-lyxo-4-hexulose <=> UDP-2-acetamido-2,6-dideoxy-beta-L-talose. UDP-2-acetamido-2,6-dideoxy-beta-L-lyxo-4-hexulose + NADPH + H+ <=> UDP-2-acetamido-2,6-dideoxy-beta-L-talose + NADP+ (R12552, EC 1.1.1.367). Catalysed by UDP-2-acetamido-2,6-beta-L-arabino-hexul-4-ose reductase: ABD1_00590.
4) UDP-2-acetamido-2,6-dideoxy-beta-L-talose <=> UDP-N-acetyl-beta-L-fucosamine (R10676, EC 5.1.3.28). Catalysed by UDP-N-acetyl-L-fucosamine synthase: wecB (ABD1_00600).

Hydroxyproline degradation, trans-4-hydroxy-L-proline => 2-oxoglutarate (module M00948, complete in this genome):
1) Hydroxyproline <=> cis-4-Hydroxy-D-proline (R03296, EC 5.1.1.8). Catalysed by 4-hydroxyproline epimerase: ABD1_13350.
2) cis-4-Hydroxy-D-proline <=> 1-Pyrroline-4-hydroxy-2-carboxylate. cis-4-Hydroxy-D-proline + Acceptor <=> 1-Pyrroline-4-hydroxy-2-carboxylate + Reduced acceptor (R11428, EC 1.5.99.-). Catalysed by D-hydroxyproline dehydrogenase subunit beta: ABD1_13360; D-hydroxyproline dehydrogenase subunit alpha: ABD1_13380; D-hydroxyproline dehydrogenase subunit gamma: ABD1_13370.
3) 1-Pyrroline-4-hydroxy-2-carboxylate <=> 2,5-Dioxopentanoate. 1-Pyrroline-4-hydroxy-2-carboxylate + H2O <=> 2,5-Dioxopentanoate + Ammonia (R02280, EC 3.5.4.22). Catalysed by 1-pyrroline-4-hydroxy-2-carboxylate deaminase: ABD1_13320.
4) 2,5-Dioxopentanoate <=> 2-Oxoglutarate. 2,5-Dioxopentanoate + NADP+ + H2O <=> 2-Oxoglutarate + NADPH + H+ (R00264, EC 1.2.1.26). Catalysed by 2,5-dioxopentanoate dehydrogenase: ABD1_13410, ABD1_18220, aldH (ABD1_18600).

Guanine ribonucleotide degradation, GMP => Urate (module M00959, complete in this genome):
1) GMP <=> Guanosine. GMP + H2O <=> Guanosine + Orthophosphate (R01227, EC 3.1.3.5, 3.1.3.-). Catalysed by 5'-nucleotidase: ABD1_17490; 5'/3'-nucleotidase: surE; GMP/IMP 5'-nucleotidase: ABD1_19860.
2) Guanosine <=> Guanine. Guanosine + Orthophosphate <=> Guanine + alpha-D-Ribose 1-phosphate (R02147, EC 2.4.2.1). Catalysed by purine-nucleoside/S-methyl-5'-thioadenosine phosphorylase / adenosine deaminase: ABD1_07920; purine/pyrimidine-nucleoside phosphorylase: ABD1_02990.
3) Guanine <=> Xanthine. Guanine + H2O <=> Xanthine + Ammonia (R01676, EC 3.5.4.3). Catalysed by guanine deaminase: ABD1_13250, guaD (ABD1_33880).
4) Xanthine <=> Urate. Reaction R02103 (xdhA, xdhB), as in step 1 of module M00546.

Thiamine salvage pathway, HMP/HET => TMP (module M00899, complete in this genome):
1) 5-(2-Hydroxyethyl)-4-methylthiazole <=> 4-Methyl-5-(2-phosphooxyethyl)thiazole. ATP + 5-(2-Hydroxyethyl)-4-methylthiazole <=> ADP + 4-Methyl-5-(2-phosphooxyethyl)thiazole (R04448, EC 2.7.1.50). Catalysed by hydroxyethylthiazole kinase: thiM (ABD1_20960).
2) New starting compound: 4-Amino-5-hydroxymethyl-2-methylpyrimidine <=> 4-Amino-2-methyl-5-(phosphooxymethyl)pyrimidine. ATP + 4-Amino-5-hydroxymethyl-2-methylpyrimidine <=> ADP + 4-Amino-2-methyl-5-(phosphooxymethyl)pyrimidine (R03471, EC 2.7.1.49). Catalysed by hydroxymethylpyrimidine/phosphomethylpyrimidine kinase: thiD (ABD1_07770).
3) 4-Amino-2-methyl-5-(phosphooxymethyl)pyrimidine <=> 4-Amino-5-hydroxymethyl-2-methylpyrimidine diphosphate. ATP + 4-Amino-2-methyl-5-(phosphooxymethyl)pyrimidine <=> ADP + 4-Amino-5-hydroxymethyl-2-methylpyrimidine diphosphate (R04509, EC 2.7.4.7). Catalysed by hydroxymethylpyrimidine/phosphomethylpyrimidine kinase: thiD.
4) 4-Amino-5-hydroxymethyl-2-methylpyrimidine diphosphate + 4-Methyl-5-(2-phosphooxyethyl)thiazole <=> Thiamin monophosphate. 4-Amino-5-hydroxymethyl-2-methylpyrimidine diphosphate + 4-Methyl-5-(2-phosphooxyethyl)thiazole <=> Diphosphate + Thiamin monophosphate (R03223, EC 2.5.1.3). Catalysed by thiamine-phosphate pyrophosphorylase: ABD1_24530.

UDP-GalNAcA biosynthesis, UDP-GlcNAc => UDP-GalNAcA (module M01036, complete in this genome):
1) UDP-N-acetyl-alpha-D-glucosamine <=> UDP-N-acetyl-2-amino-2-deoxy-D-glucuronate. UDP-N-acetyl-alpha-D-glucosamine + 2 NAD+ + H2O <=> UDP-N-acetyl-2-amino-2-deoxy-D-glucuronate + 2 NADH + 2 H+ (R00421, EC 1.1.1.136). Catalysed by UDP-N-acetyl-D-glucosamine/UDP-N-acetyl-D-galactosamine dehydrogenase: ugd (ABD1_00520).
2) UDP-N-acetyl-2-amino-2-deoxy-D-glucuronate <=> UDP-N-acetyl-D-galactosaminuronic acid (R08706, EC 5.1.3.45). Catalysed by UDP-N-acetylglucosamine/UDP-N-acetyl-alpha-D-glucosaminouronate 4-epimerase: galE (ABD1_00530).
3) From the substrate of step 1: UDP-N-acetyl-alpha-D-glucosamine <=> UDP-N-acetyl-D-galactosamine (R00418, EC 5.1.3.7). Catalysed by UDP-N-acetylglucosamine/UDP-N-acetyl-alpha-D-glucosaminouronate 4-epimerase: galE.
4) UDP-N-acetyl-D-galactosamine <=> UDP-N-acetyl-D-galactosaminuronic acid. UDP-N-acetyl-D-galactosamine + 2 NAD+ + H2O <=> UDP-N-acetyl-D-galactosaminuronic acid + 2 NADH + 2 H+ (R06894, EC 1.1.1.-). Catalysed by UDP-N-acetyl-D-glucosamine/UDP-N-acetyl-D-galactosamine dehydrogenase: ugd.

UDP-MurNAc biosynthesis, anhMurNAc => UDP-MurNAc (module M00996, complete in this genome):
1) 1,6-Anhydro-N-acetyl-beta-muramate <=> N-Acetylmuramic acid 6-phosphate. ATP + 1,6-Anhydro-N-acetyl-beta-muramate + H2O <=> ADP + N-Acetylmuramic acid 6-phosphate (R12755, EC 2.7.1.170). Catalysed by anhydro-N-acetylmuramic acid kinase: anmK (ABD1_00130).
2) N-Acetylmuramic acid 6-phosphate <=> N-Acetylmuramate. N-Acetylmuramic acid 6-phosphate + H2O <=> N-Acetylmuramate + Orthophosphate (R11785, EC 3.1.3.105). Catalysed by N-acetyl-D-muramate 6-phosphate phosphatase: ABD1_00330.
3) N-Acetylmuramate <=> N-Acetylmuramic acid alpha-1-phosphate. N-Acetylmuramate + ATP <=> N-Acetylmuramic acid alpha-1-phosphate + ADP (R11024, EC 2.7.1.221). Catalysed by N-acetylmuramate 1-kinase: ABD1_15570.
4) N-Acetylmuramic acid alpha-1-phosphate <=> UDP-N-acetylmuramate. N-Acetylmuramic acid alpha-1-phosphate + UTP <=> UDP-N-acetylmuramate + Diphosphate (R11025, EC 2.7.7.99). Catalysed by N-acetyl-alpha-D-muramate 1-phosphate uridylyltransferase: ABD1_15580.

Serine biosynthesis, glycerate-3P => serine (module M00020, complete in this genome):
1) 3-Phospho-D-glycerate <=> 3-Phosphonooxypyruvate. 3-Phospho-D-glycerate + NAD+ <=> 3-Phosphonooxypyruvate + NADH + H+ (R01513, EC 1.1.1.95). Catalysed by D-3-phosphoglycerate dehydrogenase / 2-oxoglutarate reductase: serA (ABD1_30380).
2) 3-Phosphonooxypyruvate <=> O-Phospho-L-serine. O-Phospho-L-serine + 2-Oxoglutarate <=> 3-Phosphonooxypyruvate + L-Glutamate (R04173, EC 2.6.1.52). Catalysed by phosphoserine aminotransferase: serC (ABD1_25700).
3) O-Phospho-L-serine <=> L-Serine. O-Phospho-L-serine + H2O <=> L-Serine + Orthophosphate (R00582, EC 3.1.3.3). Catalysed by phosphoserine phosphatase: serB (ABD1_32880); phosphoserine / homoserine phosphotransferase: thrH.

Phenylalanine biosynthesis, chorismate => phenylpyruvate => phenylalanine (module M00024, complete in this genome):
1) Chorismate <=> Prephenate (R01715, EC 5.4.99.5). Catalysed by chorismate mutase: ABD1_20850; chorismate mutase / prephenate dehydratase: pheA (ABD1_22750).
2) Prephenate <=> Phenylpyruvate. Prephenate <=> Phenylpyruvate + H2O + CO2 (R01373, EC 4.2.1.51). Catalysed by chorismate mutase / prephenate dehydratase: pheA.
3) Phenylpyruvate <=> L-Phenylalanine. L-Phenylalanine + 2-Oxoglutarate <=> Phenylpyruvate + L-Glutamate (R00694, EC 2.6.1.1, 2.6.1.57, 2.6.1.9). Catalysed by aspartate aminotransferase: aspC (ABD1_24960); histidinol-phosphate aminotransferase: hisC; aromatic-amino-acid transaminase: tyrB (ABD1_00740).

Tyrosine biosynthesis, chorismate => arogenate => tyrosine (module M00040, complete in this genome):
1) Chorismate <=> Prephenate. Reaction R01715 (ABD1_20850, pheA), as in step 1 of module M00024.
2) Prephenate <=> L-Arogenate. Oxaloacetate + L-Arogenate <=> L-Aspartate + Prephenate (R01731, EC 2.6.1.57). Catalysed by aromatic-amino-acid transaminase: tyrB.
3) L-Arogenate <=> L-Tyrosine. L-Arogenate + NAD+ <=> L-Tyrosine + CO2 + NADH + H+ (R00732, EC 1.3.1.43). Catalysed by cyclohexadieny/prephenate dehydrogenase / 3-phosphoshikimate 1-carboxyvinyltransferase: aroA.

Proline biosynthesis, glutamate => proline (module M00015, complete in this genome):
1) L-Glutamate <=> L-Glutamyl 5-phosphate. ATP + L-Glutamate <=> ADP + L-Glutamyl 5-phosphate (R00239, EC 2.7.2.11). Catalysed by glutamate 5-kinase: proB (ABD1_24850).
2) L-Glutamyl 5-phosphate <=> L-Glutamate 5-semialdehyde. L-Glutamate 5-semialdehyde + Orthophosphate + NADP+ <=> L-Glutamyl 5-phosphate + NADPH + H+ (R03313, EC 1.2.1.41). Catalysed by glutamate-5-semialdehyde dehydrogenase: proA (ABD1_04610).
